Pathway: Metabolic pathways - Acinetobacter baumannii MDR-TJ (part 8 of 8)
KEGG pathway abr01100
Organism: Acinetobacter baumannii MDR-TJ (Prokaryotes > Bacteria > other Gammaproteobacteria > Acinetobacter)
The steps and any description are KEGG's general ones. This genome's genes are matched to them by orthology.

## Further reactions
Glutathione <=> (5-L-Glutamyl)-L-amino acid. Glutathione + L-Amino acid <=> Cys-Gly + (5-L-Glutamyl)-L-amino acid (R01262, EC 2.3.2.2). Catalysed by gamma-glutamyltranspeptidase / glutathione hydrolase: ABTJ_02902.
Glutathione <=> R-S-Glutathione. RX + Glutathione <=> Halide + R-S-Glutathione (R03522, EC 2.5.1.18). Catalysed by glutathione S-transferase: ABTJ_00021, ABTJ_00568, ABTJ_01453, ABTJ_02180, ABTJ_02259, ABTJ_02529, ABTJ_02532, ABTJ_03371, ABTJ_03667.
R-S-Glutathione <=> R-S-Cysteinylglycine. R-S-Glutathione + H2O <=> R-S-Cysteinylglycine + L-Glutamate (R03916, EC 2.3.2.2). Catalysed by gamma-glutamyltranspeptidase / glutathione hydrolase: ABTJ_02902.
R-S-Cysteinylglycine <=> S-Substituted L-cysteine. R-S-Cysteinylglycine + H2O <=> S-Substituted L-cysteine + Glycine (R04951, EC 3.4.11.1, 3.4.11.2, 3.4.13.-). Catalysed by leucyl aminopeptidase: ABTJ_03545; aminopeptidase N: ABTJ_01452; dipeptidase D: ABTJ_01246.
Glutathione disulfide <=> Glutathione. Hydrogen peroxide + 2 Glutathione <=> Glutathione disulfide + 2 H2O (R00274, EC 1.11.1.9). Catalysed by glutathione peroxidase: ABTJ_02201, ABTJ_03647.
L-Fuculose 1-phosphate <=> Glycerone phosphate. L-Fuculose 1-phosphate <=> Glycerone phosphate + (S)-Lactaldehyde (R02262, EC 4.1.2.17). Catalysed by L-fuculose-phosphate aldolase: ABTJ_03600.
Nitroalkane <=> Nitrite. Ethylnitronate + Oxygen + Reduced FMN <=> Acetaldehyde + Nitrite + FMN + H2O (R00025, EC 1.13.12.16). Catalysed by nitronate monooxygenase: ABTJ_01014.
(R)-Malate <=> Pyruvate. (R)-Malate + NAD+ <=> Pyruvate + CO2 + NADH + H+ (R00215, EC 1.1.1.83). Catalysed by tartrate dehydrogenase/decarboxylase / D-malate dehydrogenase: ABTJ_02962.
4-Hydroxy-2-oxoglutarate <=> Glyoxylate. 4-Hydroxy-2-oxoglutarate <=> Pyruvate + Glyoxylate (R00470, EC 4.1.3.42). Catalysed by 2-dehydro-3-deoxyphosphogluconate aldolase / (4S)-4-hydroxy-2-oxoglutarate aldolase: ABTJ_03289.
L-Asparagine <=> L-Aspartate. L-Asparagine + H2O <=> L-Aspartate + Ammonia (R00485, EC 3.5.1.1, 3.5.1.38). Catalysed by L-asparaginase: ABTJ_03350; glutamin-(asparagin-)ase: ABTJ_02205.
ITP <=> IMP. ITP + H2O <=> IMP + Diphosphate (R00720, EC 3.6.1.66). Catalysed by XTP/dITP diphosphohydrolase: ABTJ_03305; nucleoside triphosphate diphosphatase: ABTJ_03200.
ITP <=> IDP. ATP + IDP <=> ADP + ITP (R00722, EC 2.7.4.6). Catalysed by nucleoside-diphosphate kinase: ABTJ_03277.
Ethanol <=> Acetaldehyde. Ethanol + NADP+ <=> Acetaldehyde + NADPH + H+ (R00746, EC 1.1.1.2). Catalysed by alcohol/geraniol dehydrogenase (NADP+): ABTJ_00046; alcohol dehydrogenase (NADP+): ABTJ_01830.
Ethanol <=> Acetaldehyde. Ethanol + NAD+ <=> Acetaldehyde + NADH + H+ (R00754, EC 1.1.1.1). Catalysed by S-(hydroxymethyl)glutathione dehydrogenase / alcohol dehydrogenase: ABTJ_01898, ABTJ_p2068; alcohol dehydrogenase: ABTJ_01445.
ADP-ribose <=> D-Ribose 5-phosphate. ADP-ribose + H2O <=> AMP + D-Ribose 5-phosphate (R01054, EC 3.6.1.13, 3.6.1.-). Catalysed by ADP-ribose diphosphatase: ABTJ_03524.
Histamine <=> L-Histidine. L-Histidine <=> Histamine + CO2 (R01167, EC 4.1.1.22). Catalysed by histidine decarboxylase: ABTJ_01137.
O-Acetyl-L-homoserine <=> L-Homocysteine. O-Acetyl-L-homoserine + Hydrogen sulfide <=> L-Homocysteine + Acetate (R01287, EC 2.5.1.49). Catalysed by O-acetylhomoserine (thiol)-lyase: ABTJ_00266.
Acyl-[acyl-carrier protein] <=> trans-2,3-Dehydroacyl-[acyl-carrier protein]. Acyl-[acyl-carrier protein] + NADP+ <=> trans-2,3-Dehydroacyl-[acyl-carrier protein] + NADPH + H+ (R01404, EC 1.3.1.10). Catalysed by enoyl-[acyl-carrier protein] reductase I: ABTJ_03242.
D-Xylonate <=> 2-Dehydro-3-deoxy-D-xylonate. D-Xylonate <=> 2-Dehydro-3-deoxy-D-xylonate + H2O (R02429, EC 4.2.1.82). Catalysed by xylonate dehydratase: ABTJ_01820.
Cob(I)alamin <=> Cobamide coenzyme. ATP + Cob(I)alamin <=> Triphosphate + Cobamide coenzyme (R01492, EC 2.5.1.17). Catalysed by cob(I)alamin adenosyltransferase: ABTJ_00579.
Deoxycytidine <=> dCMP. dCMP + H2O <=> Deoxycytidine + Orthophosphate (R01664, EC 3.1.3.5). Catalysed by 5'-nucleotidase: ABTJ_01913; 5'/3'-nucleotidase: ABTJ_01075.
Pyridoxal <=> Pyridoxamine. Pyridoxamine + H2O + Oxygen <=> Pyridoxal + Ammonia + Hydrogen peroxide (R01710, EC 1.4.3.5). Catalysed by pyridoxamine 5'-phosphate oxidase: ABTJ_00165.
Pyridoxal <=> Pyridoxine. Pyridoxine + Oxygen <=> Pyridoxal + Hydrogen peroxide (R01711, EC 1.4.3.5). Catalysed by pyridoxamine 5'-phosphate oxidase: ABTJ_00165.
(R)-S-Lactoylglutathione <=> (R)-Lactate. (R)-S-Lactoylglutathione + H2O <=> Glutathione + (R)-Lactate (R01736, EC 3.1.2.6). Catalysed by hydroxyacylglutathione hydrolase: ABTJ_01350, ABTJ_03394.
2-Keto-D-gluconic acid <=> D-Gluconic acid. D-Gluconic acid + NADP+ <=> 2-Keto-D-gluconic acid + NADPH + H+ (R01739, EC 1.1.1.215). Catalysed by glyoxylate/hydroxypyruvate/2-ketogluconate reductase: ABTJ_01269.
O-Acetyl-L-homoserine <=> L-Homoserine. Acetyl-CoA + L-Homoserine <=> CoA + O-Acetyl-L-homoserine (R01776, EC 2.3.1.31). Catalysed by homoserine O-acetyltransferase/O-succinyltransferase: ABTJ_03302.
Quinate <=> 3-Dehydroquinate. Quinate + PQQ <=> PQQH2 + 3-Dehydroquinate (R01873, EC 1.1.5.8). Catalysed by quinate dehydrogenase (quinone): ABTJ_01718, ABTJ_03085.
O-Acetyl-L-homoserine <=> L-Homocysteine. O-Acetyl-L-homoserine + Thiosulfate + Thioredoxin + H+ <=> L-Homocysteine + Sulfite + Thioredoxin disulfide + Acetate (R02026). Catalysed by O-acetylhomoserine (thiol)-lyase: ABTJ_00266.
Imidazole-4-acetaldehyde <=> Imidazole-4-acetate. Imidazole-4-acetaldehyde + NAD+ + H2O <=> Imidazole-4-acetate + NADH + H+ (R04065, EC 1.2.1.3). Catalysed by aldehyde dehydrogenase (NAD+): ABTJ_01104.
Arachidonate <=> Phosphatidylcholine. Phosphatidylcholine + H2O <=> 1-Acyl-sn-glycero-3-phosphocholine + Arachidonate (R01317, EC 3.1.1.4). Catalysed by phospholipase A1/A2: ABTJ_01679.
Nicotinamide-beta-riboside <=> Nicotinamide D-ribonucleotide. Nicotinamide D-ribonucleotide + H2O <=> Nicotinamide-beta-riboside + Orthophosphate (R02323, EC 3.1.3.5). Catalysed by 5'-nucleotidase: ABTJ_01913; 5'/3'-nucleotidase: ABTJ_01075.
Nicotinamide D-ribonucleotide <=> NAD+. NAD+ + H2O <=> AMP + Nicotinamide D-ribonucleotide (R00103, EC 3.6.1.22, 3.6.1.9). Catalysed by NAD+ diphosphatase: ABTJ_02629; nucleoside triphosphate diphosphatase: ABTJ_03200.
Nicotinamide D-ribonucleotide <=> Nicotinamide. Nicotinamide D-ribonucleotide + Diphosphate <=> Nicotinamide + 5-Phospho-alpha-D-ribose 1-diphosphate (R01271, EC 2.4.2.12). Catalysed by nicotinamide phosphoribosyltransferase: ABTJ_01838.
Nicotinamide D-ribonucleotide <=> Nicotinate D-ribonucleotide. Nicotinamide D-ribonucleotide + H2O <=> Nicotinate D-ribonucleotide + Ammonia (R02322, EC 3.5.1.42). Catalysed by nicotinamide-nucleotide amidase: ABTJ_02287, ABTJ_02540.
Deoxyuridine <=> dUMP. dUMP + H2O <=> Deoxyuridine + Orthophosphate (R02102, EC 3.1.3.5). Catalysed by 5'-nucleotidase: ABTJ_01913; 5'/3'-nucleotidase: ABTJ_01075.
(R)-S-Lactoylglutathione <=> Methylglyoxal. (R)-S-Lactoylglutathione <=> Glutathione + Methylglyoxal (R02530, EC 4.4.1.5). Catalysed by lactoylglutathione lyase: ABTJ_01080.
beta-D-Fructose 6-phosphate <=> alpha-D-Glucose 6-phosphate. alpha-D-Glucose 6-phosphate <=> beta-D-Fructose 6-phosphate (R02740, EC 5.3.1.9). Catalysed by glucose-6-phosphate isomerase: ABTJ_03745.
3-Oxoacyl-[acyl-carrier protein] <=> (3R)-3-Hydroxyacyl-[acyl-carrier protein]. (3R)-3-Hydroxyacyl-[acyl-carrier protein] + NADP+ <=> 3-Oxoacyl-[acyl-carrier protein] + NADPH + H+ (R02767, EC 1.1.1.100). Catalysed by 3-oxoacyl-[acyl-carrier protein] reductase: ABTJ_01488, ABTJ_01738, ABTJ_02262, ABTJ_02995, ABTJ_03252.
(3R)-3-Hydroxyacyl-[acyl-carrier protein] <=> trans-2,3-Dehydroacyl-[acyl-carrier protein]. (3R)-3-Hydroxyacyl-[acyl-carrier protein] <=> trans-2,3-Dehydroacyl-[acyl-carrier protein] + H2O (R10208, EC 4.2.1.59). Catalysed by 3-hydroxyacyl-[acyl-carrier-protein] dehydratase: ABTJ_01621.
UDP-N-acetylmuramoyl-L-alanine <=> UDP-N-acetylmuramoyl-L-alanyl-D-glutamate. ATP + UDP-N-acetylmuramoyl-L-alanine + D-Glutamate <=> ADP + Orthophosphate + UDP-N-acetylmuramoyl-L-alanyl-D-glutamate (R02783, EC 6.3.2.9). Catalysed by UDP-N-acetylmuramoylalanine--D-glutamate ligase: ABTJ_03529.
UDP-N-acetylmuramoyl-L-alanyl-gamma-D-glutamyl-L-lysine <=> UDPMurNAc(oyl-L-Ala-D-gamma-Glu-L-Lys-D-Ala-D-Ala). ATP + UDP-N-acetylmuramoyl-L-alanyl-gamma-D-glutamyl-L-lysine + D-Alanyl-D-alanine <=> ADP + Orthophosphate + UDPMurNAc(oyl-L-Ala-D-gamma-Glu-L-Lys-D-Ala-D-Ala) (R04573, EC 6.3.2.10). Catalysed by UDP-N-acetylmuramoyl-tripeptide--D-alanyl-D-alanine ligase: ABTJ_00293.
UDPMurNAc(oyl-L-Ala-D-gamma-Glu-L-Lys-D-Ala-D-Ala) <=> MurAc(oyl-L-Ala-D-gamma-Glu-L-Lys-D-Ala-D-Ala)-diphospho-undecaprenol. UDPMurNAc(oyl-L-Ala-D-gamma-Glu-L-Lys-D-Ala-D-Ala) + di-trans,poly-cis-Undecaprenyl phosphate <=> UMP + MurAc(oyl-L-Ala-D-gamma-Glu-L-Lys-D-Ala-D-Ala)-diphospho-undecaprenol (R05629, EC 2.7.8.13). Catalysed by phospho-N-acetylmuramoyl-pentapeptide-transferase: ABTJ_00294.
MurAc(oyl-L-Ala-D-gamma-Glu-L-Lys-D-Ala-D-Ala)-diphospho-undecaprenol <=> Undecaprenyl-diphospho-N-acetylmuramoyl-(N-acetylglucosamine)-L-alanyl-gamma-D-glutamyl-L-lysyl-D-alanyl-D-alanine. MurAc(oyl-L-Ala-D-gamma-Glu-L-Lys-D-Ala-D-Ala)-diphospho-undecaprenol + UDP-N-acetyl-alpha-D-glucosamine <=> Undecaprenyl-diphospho-N-acetylmuramoyl-(N-acetylglucosamine)-L-alanyl-gamma-D-glutamyl-L-lysyl-D-alanyl-D-alanine + UDP (R05662, EC 2.4.1.227). Catalysed by UDP-N-acetylglucosamine--N-acetylmuramyl-(pentapeptide) pyrophosphoryl-undecaprenol N-acetylglucosamine transferase: ABTJ_00144.
XTP <=> Xanthosine 5'-phosphate. XTP + H2O <=> Xanthosine 5'-phosphate + Diphosphate (R02720, EC 3.6.1.66). Catalysed by XTP/dITP diphosphohydrolase: ABTJ_03305.
Pantetheine <=> Pantetheine 4'-phosphate. ATP + Pantetheine <=> ADP + Pantetheine 4'-phosphate (R02971, EC 2.7.1.33). Catalysed by type III pantothenate kinase: ABTJ_03019.
UDP-N-acetylmuramoyl-L-alanine <=> UDP-N-acetylmuramate. ATP + UDP-N-acetylmuramate + L-Alanine <=> ADP + Orthophosphate + UDP-N-acetylmuramoyl-L-alanine (R03193, EC 6.3.2.8). Catalysed by UDP-N-acetylmuramate--alanine ligase: ABTJ_00145.
4-Trimethylammoniobutanal <=> 4-Trimethylammoniobutanoate. 4-Trimethylammoniobutanal + NAD+ + H2O <=> 4-Trimethylammoniobutanoate + NADH + H+ (R03283, EC 1.2.1.3). Catalysed by aldehyde dehydrogenase (NAD+): ABTJ_01104.
2-Carboxy-2,5-dihydro-5-oxofuran-2-acetate <=> 3-Carboxy-cis,cis-muconate (R03307, EC 5.5.1.2). Catalysed by 3-carboxy-cis,cis-muconate cycloisomerase: ABTJ_01709.
3-Carboxy-cis,cis-muconate <=> 3,4-Dihydroxybenzoate. 3,4-Dihydroxybenzoate + Oxygen <=> 3-Carboxy-cis,cis-muconate (R01631, EC 1.13.11.3). Catalysed by protocatechuate 3,4-dioxygenase, alpha subunit: ABTJ_01714; protocatechuate 3,4-dioxygenase, beta subunit: ABTJ_01713.
2-Carboxy-2,5-dihydro-5-oxofuran-2-acetate <=> 2-Oxo-2,3-dihydrofuran-5-acetate. 2-Carboxy-2,5-dihydro-5-oxofuran-2-acetate <=> 2-Oxo-2,3-dihydrofuran-5-acetate + CO2 (R03470, EC 4.1.1.44). Catalysed by 4-carboxymuconolactone decarboxylase: ABTJ_01183, ABTJ_01712, ABTJ_01829, ABTJ_02340.
3'-AMP <=> Adenosine. 3'-AMP + H2O <=> Adenosine + Orthophosphate (R01562, EC 3.1.3.6). Catalysed by 5'/3'-nucleotidase: ABTJ_01075.
3'-UMP <=> Uridine. 3'-UMP + H2O <=> Uridine + Orthophosphate (R01877, EC 3.1.3.6). Catalysed by 5'/3'-nucleotidase: ABTJ_01075.
Carbamate <=> Carbamoyl phosphate. ATP + Carbamate <=> ADP + Carbamoyl phosphate (R01395, EC 6.3.5.5). Catalysed by carbamoyl-phosphate synthase large subunit: ABTJ_00780; carbamoyl-phosphate synthase small subunit: ABTJ_00781.
L-Selenocysteine <=> L-Alanine + Hydrogen selenide. L-Selenocysteine + Reduced acceptor <=> Hydrogen selenide + L-Alanine + Acceptor (R03599, EC 4.4.1.16). Catalysed by cysteine desulfurase / selenocysteine lyase: ABTJ_02266.
Linoleate <=> Phosphatidylcholine. Phosphatidylcholine + H2O <=> 1-Acyl-sn-glycero-3-phosphocholine + Linoleate (R07064, EC 3.1.1.4). Catalysed by phospholipase A1/A2: ABTJ_01679.
Glutaminyl-tRNA <=> L-Glutamine. ATP + L-Glutamine + tRNA(Gln) <=> AMP + Diphosphate + Glutaminyl-tRNA (R03652, EC 6.1.1.18). Catalysed by glutaminyl-tRNA synthetase: ABTJ_01437.
Aminoacetone <=> Methylglyoxal. Aminoacetone + H2O + Oxygen <=> Methylglyoxal + Ammonia + Hydrogen peroxide (R02529, EC 1.4.3.21). Catalysed by primary-amine oxidase: ABTJ_01742.
Phylloquinone <=> Phylloquinol. Phylloquinone + NADH + H+ <=> Phylloquinol + NAD+ (R03816, EC 1.6.5.2). Catalysed by NAD(P)H dehydrogenase (quinone): ABTJ_00691; NAD(P)H dehydrogenase (quinone): ABTJ_00462, ABTJ_00739, ABTJ_02970.
Glutaminyl-tRNA <=> L-Glutamyl-tRNA(Gln). Glutaminyl-tRNA + L-Glutamate + Orthophosphate + ADP <=> L-Glutamyl-tRNA(Gln) + L-Glutamine + ATP + H2O (R03905, EC 6.3.5.7). Catalysed by aspartyl-tRNA(Asn)/glutamyl-tRNA(Gln) amidotransferase subunit A: ABTJ_00679; aspartyl-tRNA(Asn)/glutamyl-tRNA(Gln) amidotransferase subunit B: ABTJ_00678; aspartyl-tRNA(Asn)/glutamyl-tRNA(Gln) amidotransferase subunit C: ABTJ_00680.
3'-CMP <=> Cytidine. 3'-CMP + H2O <=> Cytidine + Orthophosphate (R02370, EC 3.1.3.6). Catalysed by 5'/3'-nucleotidase: ABTJ_01075.
3-Hydroxyisovaleryl-CoA <=> 3-Methylcrotonyl-CoA. 3-Hydroxyisovaleryl-CoA <=> 3-Methylcrotonyl-CoA + H2O (R04137, EC 4.2.1.17). Catalysed by enoyl-CoA hydratase: ABTJ_02317, ABTJ_02366, ABTJ_03704; 3-hydroxyacyl-CoA dehydrogenase / enoyl-CoA hydratase / 3-hydroxybutyryl-CoA epimerase: ABTJ_00604; 3-hydroxyacyl-CoA dehydrogenase / enoyl-CoA hydratase / 3-hydroxybutyryl-CoA epimerase / enoyl-CoA isomerase: ABTJ_03469.
2-Aminoethylphosphonate <=> Phosphonoacetaldehyde. 2-Aminoethylphosphonate + Pyruvate <=> Phosphonoacetaldehyde + L-Alanine (R04152, EC 2.6.1.37). Catalysed by 2-aminoethylphosphonate-pyruvate transaminase: ABTJ_02330.
(2S,3S)-3-Hydroxy-2-methylbutanoyl-CoA <=> 2-Methylacetoacetyl-CoA. (2S,3S)-3-Hydroxy-2-methylbutanoyl-CoA + NAD+ <=> 2-Methylacetoacetyl-CoA + NADH + H+ (R04203, EC 1.1.1.35). Catalysed by 3-hydroxyacyl-CoA dehydrogenase / enoyl-CoA hydratase / 3-hydroxybutyryl-CoA epimerase: ABTJ_00604; 3-hydroxyacyl-CoA dehydrogenase / enoyl-CoA hydratase / 3-hydroxybutyryl-CoA epimerase / enoyl-CoA isomerase: ABTJ_03469.
(2S,3S)-3-Hydroxy-2-methylbutanoyl-CoA <=> 2-Methylbut-2-enoyl-CoA. (2S,3S)-3-Hydroxy-2-methylbutanoyl-CoA <=> 2-Methylbut-2-enoyl-CoA + H2O (R04204, EC 4.2.1.17). Catalysed by enoyl-CoA hydratase: ABTJ_02317, ABTJ_02366, ABTJ_03704; 3-hydroxyacyl-CoA dehydrogenase / enoyl-CoA hydratase / 3-hydroxybutyryl-CoA epimerase: ABTJ_00604; 3-hydroxyacyl-CoA dehydrogenase / enoyl-CoA hydratase / 3-hydroxybutyryl-CoA epimerase / enoyl-CoA isomerase: ABTJ_03469.
2-Methylbut-2-enoyl-CoA <=> (S)-2-Methylbutanoyl-CoA. (S)-2-Methylbutanoyl-CoA + Acceptor <=> 2-Methylbut-2-enoyl-CoA + Reduced acceptor (R03172, EC 1.3.8.1, 1.3.8.7). Catalysed by butyryl-CoA dehydrogenase: ABTJ_03705; acyl-CoA dehydrogenase: ABTJ_00487, ABTJ_01725, ABTJ_01763, ABTJ_02040.
O-1-Alk-1-enyl-2-acyl-sn-glycero-3-phosphoethanolamine <=> 1-Alkenyl-2-acylglycerol. O-1-Alk-1-enyl-2-acyl-sn-glycero-3-phosphoethanolamine + H2O <=> 1-Alkenyl-2-acylglycerol + Ethanolamine phosphate (R07381, EC 3.1.4.3). Catalysed by phospholipase C: ABTJ_01495, ABTJ_03771.
Phenylpropanoate <=> cis-3-(Carboxy-ethyl)-3,5-cyclo-hexadiene-1,2-diol. Phenylpropanoate + Oxygen + NADH + H+ <=> cis-3-(Carboxy-ethyl)-3,5-cyclo-hexadiene-1,2-diol + NAD+ (R06782, EC 1.14.12.19). Catalysed by 3-phenylpropionate/trans-cinnamate dioxygenase ferredoxin reductase component: ABTJ_02860.
5-Hydroxyindoleacetaldehyde <=> 5-Hydroxyindoleacetate. 5-Hydroxyindoleacetaldehyde + NAD+ + H2O <=> 5-Hydroxyindoleacetate + H+ + NADH (R04903, EC 1.2.1.3). Catalysed by aldehyde dehydrogenase (NAD+): ABTJ_01104.
L-Selenocystathionine <=> Selenohomocysteine. L-Selenocystathionine + H2O <=> Selenohomocysteine + Ammonia + Pyruvate (R04941, EC 4.4.1.13). Catalysed by cysteine-S-conjugate beta-lyase: ABTJ_00408.
Selenohomocysteine <=> L-Selenomethionine. Selenohomocysteine + 5-Methyltetrahydropteroyltri-L-glutamate <=> L-Selenomethionine + Tetrahydropteroyltri-L-glutamate (R09365, EC 2.1.1.13, 2.1.1.14). Catalysed by 5-methyltetrahydrofolate--homocysteine methyltransferase: ABTJ_02839; 5-methyltetrahydropteroyltriglutamate--homocysteine methyltransferase: ABTJ_03095.
L-Selenomethionine <=> Selenomethionyl-tRNA(Met). ATP + L-Selenomethionine + tRNA(Met) <=> AMP + Diphosphate + Selenomethionyl-tRNA(Met) (R04773, EC 6.1.1.10). Catalysed by methionyl-tRNA synthetase: ABTJ_03035.
Guanosine 3'-phosphate <=> Guanosine. Guanosine 3'-phosphate + H2O <=> Guanosine + Orthophosphate (R02148, EC 3.1.3.6). Catalysed by 5'/3'-nucleotidase: ABTJ_01075.
trans-3-Chloroacrylic acid <=> trans-3-Chloroallyl aldehyde. trans-3-Chloroallyl aldehyde + H2O <=> trans-3-Chloroacrylic acid + 2 H+ (R05237, EC 1.2.1.3). Catalysed by aldehyde dehydrogenase (NAD+): ABTJ_01104.
trans-3-Chloroallyl aldehyde <=> trans-3-Chloro-2-propene-1-ol. trans-3-Chloro-2-propene-1-ol + NAD+ <=> trans-3-Chloroallyl aldehyde + NADH + H+ (R05233, EC 1.1.1.1). Catalysed by S-(hydroxymethyl)glutathione dehydrogenase / alcohol dehydrogenase: ABTJ_01898, ABTJ_p2068; alcohol dehydrogenase: ABTJ_01445.
cis-3-Chloroacrylic acid <=> cis-3-Chloroallyl aldehyde. cis-3-Chloroallyl aldehyde + H2O <=> cis-3-Chloroacrylic acid + 2 H+ (R05238, EC 1.2.1.3). Catalysed by aldehyde dehydrogenase (NAD+): ABTJ_01104.
cis-3-Chloroallyl aldehyde <=> cis-3-Chloro-2-propene-1-ol. cis-3-Chloro-2-propene-1-ol + NAD+ <=> cis-3-Chloroallyl aldehyde + NADH + H+ (R05234, EC 1.1.1.1). Catalysed by S-(hydroxymethyl)glutathione dehydrogenase / alcohol dehydrogenase: ABTJ_01898, ABTJ_p2068; alcohol dehydrogenase: ABTJ_01445.
Chloroacetic acid <=> Chloroacetaldehyde. Chloroacetaldehyde + NAD+ + H2O <=> Chloroacetic acid + NADH + H+ (R05286, EC 1.2.1.3). Catalysed by aldehyde dehydrogenase (NAD+): ABTJ_01104.
Adipyl-CoA <=> 5-Carboxy-2-pentenoyl-CoA. Adipyl-CoA + FAD <=> 5-Carboxy-2-pentenoyl-CoA + FADH2 (R06943, EC 1.3.99.-). Catalysed by acyl-CoA dehydrogenase: ABTJ_02316, ABTJ_02327.
(R,R)-Tartaric acid <=> 2-Hydroxy-3-oxosuccinate. (R,R)-Tartaric acid + NAD+ <=> 2-Hydroxy-3-oxosuccinate + NADH + H+ (R06180, EC 1.1.1.93). Catalysed by tartrate dehydrogenase/decarboxylase / D-malate dehydrogenase: ABTJ_02962.
1-(1-Alkenyl)-sn-glycero-3-phosphoethanolamine <=> O-1-Alk-1-enyl-2-acyl-sn-glycero-3-phosphoethanolamine. O-1-Alk-1-enyl-2-acyl-sn-glycero-3-phosphoethanolamine + H2O <=> 1-(1-Alkenyl)-sn-glycero-3-phosphoethanolamine + Carboxylate (R07379, EC 3.1.1.4). Catalysed by phospholipase A1/A2: ABTJ_01679.
2-Fluorobenzoate <=> 2-Fluorocyclohexadiene-cis,cis-1,2-diol-1-carboxylate. 2-Fluorobenzoate + NADH + H+ + Oxygen <=> 2-Fluorocyclohexadiene-cis,cis-1,2-diol-1-carboxylate + NAD+ (R08100, EC 1.14.12.10). Catalysed by benzoate/toluate 1,2-dioxygenase subunit alpha: ABTJ_02514; benzoate/toluate 1,2-dioxygenase subunit beta: ABTJ_02515; benzoate/toluate 1,2-dioxygenase reductase component: ABTJ_02516.
3-Fluorobenzoate <=> 5-Fluorocyclohexadiene-cis,cis-1,2-diol-1-carboxylate. 3-Fluorobenzoate + NADH + H+ + Oxygen <=> 5-Fluorocyclohexadiene-cis,cis-1,2-diol-1-carboxylate + NAD+ (R08109, EC 1.14.12.10). Catalysed by benzoate/toluate 1,2-dioxygenase subunit alpha: ABTJ_02514; benzoate/toluate 1,2-dioxygenase subunit beta: ABTJ_02515; benzoate/toluate 1,2-dioxygenase reductase component: ABTJ_02516.
5-Fluorocyclohexadiene-cis,cis-1,2-diol-1-carboxylate <=> 4-Fluorocatechol. 5-Fluorocyclohexadiene-cis,cis-1,2-diol-1-carboxylate + NAD+ <=> 4-Fluorocatechol + NADH + CO2 + H+ (R08112, EC 1.3.1.25). Catalysed by dihydroxycyclohexadiene carboxylate dehydrogenase: ABTJ_02517.
4-Fluorocatechol <=> 3-Fluoro-cis,cis-muconate. 4-Fluorocatechol + Oxygen <=> 3-Fluoro-cis,cis-muconate (R08115, EC 1.13.11.1). Catalysed by catechol 1,2-dioxygenase: ABTJ_01750.
3-Fluoro-cis,cis-muconate <=> 4-Fluoromuconolactone (R08116, EC 5.5.1.1). Catalysed by muconate cycloisomerase: ABTJ_01752.
4-Fluorobenzoate <=> 4-Fluorocyclohexadiene-cis,cis-1,2-diol-1-carboxylate. 4-Fluorobenzoate + NADH + H+ + Oxygen <=> 4-Fluorocyclohexadiene-cis,cis-1,2-diol-1-carboxylate + NAD+ (R08110, EC 1.14.12.10). Catalysed by benzoate/toluate 1,2-dioxygenase subunit alpha: ABTJ_02514; benzoate/toluate 1,2-dioxygenase subunit beta: ABTJ_02515; benzoate/toluate 1,2-dioxygenase reductase component: ABTJ_02516.
4-Fluorocyclohexadiene-cis,cis-1,2-diol-1-carboxylate <=> 4-Fluorocatechol. 4-Fluorocyclohexadiene-cis,cis-1,2-diol-1-carboxylate + NAD+ <=> 4-Fluorocatechol + NADH + CO2 + H+ (R08113, EC 1.3.1.25). Catalysed by dihydroxycyclohexadiene carboxylate dehydrogenase: ABTJ_02517.
FADH2 <=> FAD. FADH2 + NAD+ <=> FAD + NADH + H+ (R09748, EC 1.5.1.36). Catalysed by flavin-dependent trigonelline monooxygenase, reductase component: ABTJ_02346; 4-hydroxyphenylacetate 3-hydroxylase, reductase component: ABTJ_01740.
Reduced riboflavin <=> Riboflavin. Reduced riboflavin + NAD+ <=> Riboflavin + NADH + H+ (R09750, EC 1.5.1.36). Catalysed by 4-hydroxyphenylacetate 3-hydroxylase, reductase component: ABTJ_01740.
L-Allothreonine <=> L-2-Amino-3-oxobutanoic acid. L-Allothreonine + NADP+ <=> L-2-Amino-3-oxobutanoic acid + NADPH + H+ (R10851, EC 1.1.1.381). Catalysed by 3-hydroxy acid dehydrogenase / malonic semialdehyde reductase: ABTJ_00924.
(S)-2-Aminobutanoate <=> 2-Oxobutanoate. (S)-2-Aminobutanoate + 2-Oxoglutarate <=> 2-Oxobutanoate + L-Glutamate (R10991, EC 2.6.1.42). Catalysed by branched-chain amino acid aminotransferase: ABTJ_00550.
(S)-2-Aminobutanoate <=> gamma-L-Glutamyl-L-2-aminobutyrate. ATP + L-Glutamate + (S)-2-Aminobutanoate <=> ADP + Orthophosphate + gamma-L-Glutamyl-L-2-aminobutyrate (R10993, EC 6.3.2.2). Catalysed by glutamate---cysteine ligase: ABTJ_00113.
gamma-L-Glutamyl-L-2-aminobutyrate <=> Ophthalmate. ATP + gamma-L-Glutamyl-L-2-aminobutyrate + Glycine <=> ADP + Orthophosphate + Ophthalmate (R10994, EC 6.3.2.3). Catalysed by glutathione synthase: ABTJ_00143.
H. pylori KDO2-lipid IVA <=> Stearoyl-KDO2-lipid IVA. Octadecanoyl-[acyl-carrier protein] + H. pylori KDO2-lipid IVA <=> Stearoyl-KDO2-lipid IVA + Acyl-carrier protein (R12193, EC 2.3.1.-). Catalysed by Kdo2-lipid IVA lauroyltransferase/acyltransferase: ABTJ_00863, ABTJ_02461, ABTJ_03343.
2-Aminoethylphosphonate <=> Phosphonoacetaldehyde. 2-Aminoethylphosphonate + Oxygen + H2O <=> Phosphonoacetaldehyde + Ammonia + Hydrogen peroxide (R13389, EC 1.5.3.27). Catalysed by 2-(methylaminoethyl)phosphonate oxidase: ABTJ_02331.
Acyl-[acyl-carrier protein] + Malonyl-[acyl-carrier protein] <=> 3-Oxoacyl-[acyl-carrier protein] + CO2 + Acyl-carrier protein (R02768, EC 2.3.1.179, 2.3.1.41). Catalysed by 3-oxoacyl-[acyl-carrier-protein] synthase I: ABTJ_02950, ABTJ_03254; 3-oxoacyl-[acyl-carrier-protein] synthase II: ABTJ_03251.

## Other genes on the map
ABTJ_01670: cyd operon protein YbgT [K00424; EC 7.1.1.7]
ABTJ_00576: fatty-acid desaturase [K00507; EC 1.14.19.1]
ABTJ_03656: F0F1-type ATP synthase, alpha subunit [K02108]
ABTJ_03654: ATP synthase, F0 subunit b [K02109]
ABTJ_03655: ATP synthase, F0 subunit c [K02110]
ABTJ_03652: proton translocating ATP synthase, F1 alpha subunit [K02111; EC 7.1.2.2, 7.2.2.1]
ABTJ_03650: ATP synthase, F1 beta subunit [K02112; EC 7.1.2.2, 7.2.2.1]
ABTJ_03653: ATP synthase, F1 delta subunit [K02113]
ABTJ_03649: ATP synthase, F1 epsilon subunit [K02114]
ABTJ_03651: ATP synthase, F1 gamma subunit [K02115]
ABTJ_01373: cytochrome o ubiquinol oxidase, subunit III [K02299]
ABTJ_01372: cytochrome o ubiquinol oxidase subunit IV [K02300]
ABTJ_00291: cell division protein FtsI/penicillin-binding protein 2 [K03587; EC 3.4.16.4]
ABTJ_02822: monofunctional biosynthetic peptidoglycan transglycosylase [K03814; EC 2.4.99.28]
ABTJ_01025: NADH dehydrogenase, FAD-containing subunit [K03885; EC 1.6.5.9]
ABTJ_01784: NADH dehydrogenase, FAD-containing subunit [K03885; EC 1.6.5.9]
ABTJ_01236: penicillin-binding protein 1B [K05365; EC 2.4.99.28, 3.4.16.4]
ABTJ_00297: penicillin-binding protein, 1A family [K05366; EC 2.4.99.28, 3.4.16.4]
ABTJ_02791: penicillin-binding protein 2 [K05515; EC 3.4.16.4]
ABTJ_01026: D-alanyl-D-alanine carboxypeptidase [K07258; EC 3.4.16.4]
ABTJ_01072: D-alanyl-D-alanine carboxypeptidase [K07258; EC 3.4.16.4]
ABTJ_01050: fatty acid desaturase [K22769; EC 1.14.19.-]
ABTJ_03773: fatty acid desaturase [K22769; EC 1.14.19.-]
ABTJ_01049: flavodoxin reductase family protein [K22770]
ABTJ_03774: flavodoxin reductase family protein [K22770]
ABTJ_00458: 2-keto-4-pentenoate hydratase/2-oxohepta-3-ene-1,7-dioic acid hydratase [K29029; EC 5.3.2.2]
ABTJ_03740: alpha-hydroxyacid dehydrogenase, FMN-dependent L-lactate dehydrogenase [K29125; EC 1.1.5.15]

## Modules complete in this genome
Valine/isoleucine biosynthesis, pyruvate => valine / 2-oxobutanoate => isoleucine (M00019)
Serine biosynthesis, glycerate-3P => serine (M00020)
Cysteine biosynthesis, serine => cysteine (M00021)
Shikimate pathway, phosphoenolpyruvate + erythrose-4P => chorismate (M00022)
Tryptophan biosynthesis, chorismate => tryptophan (M00023)
Phenylalanine biosynthesis, chorismate => phenylpyruvate => phenylalanine (M00024)
Tetrahydrofolate biosynthesis, GTP => THF (M00126)
Histidine biosynthesis, PRPP => histidine (M00026)
Ornithine biosynthesis, glutamate => ornithine (M00028)
De novo purine biosynthesis, PRPP + glutamine => IMP (M00048)
Adenine ribonucleotide biosynthesis, IMP => ADP,ATP (M00049)
Guanine ribonucleotide biosynthesis, IMP => GDP,GTP (M00050)
Pyrimidine ribonucleotide biosynthesis, UMP => UDP/UTP,CDP/CTP (M00052)
Deoxyribonucleotide biosynthesis, ADP/GDP/CDP/UDP => dATP/dGTP/dCTP/dUTP (M00053)
Tyrosine biosynthesis, chorismate => arogenate => tyrosine (M00040)
beta-Oxidation, acyl-CoA synthesis (M00086)
CMP-KDO biosynthesis, ribulose-5P => CMP-KDO (M00063)
Cytochrome bd ubiquinol oxidase (M00153)
Histidine degradation, histidine => N-formiminoglutamate => glutamate (M00045)
NADH:quinone oxidoreductase, prokaryotes (M00144)
Succinate dehydrogenase, prokaryotes (M00149)
Citrate cycle, first carbon oxidation, oxaloacetate => 2-oxoglutarate (M00010)
Citrate cycle, second carbon oxidation, 2-oxoglutarate => oxaloacetate (M00011)
Glyoxylate cycle (M00012)
Gluconeogenesis, oxaloacetate => fructose-6P (M00003)
PRPP biosynthesis, ribose-5P => PRPP (M00005)
Glutathione biosynthesis, glutamate => glutathione (M00118)
Pentose phosphate pathway, non-oxidative phase, fructose-6P => ribose-5P (M00007)
Citrate cycle (TCA cycle, Krebs cycle) (M00009)
Proline biosynthesis, glutamate => proline (M00015)
Lysine biosynthesis, succinyl-DAP pathway, aspartate => lysine (M00016)
Threonine biosynthesis, aspartate => homoserine => threonine (M00018)
Coenzyme A biosynthesis, pantothenate => CoA (M00120)
Heme biosynthesis, plants and bacteria, glutamate => heme (M00121)
Biotin biosynthesis, pimeloyl-ACP/CoA => biotin (M00123)
Purine degradation, xanthine => urea (M00546)
Betaine biosynthesis, choline => betaine (M00555)
Cytochrome o ubiquinol oxidase (M00417)
Benzoate degradation, benzoate => catechol / methylbenzoate => methylcatechol (M00551)
Anthranilate degradation, anthranilate => catechol (M00637)
Catechol ortho-cleavage, catechol => 3-oxoadipate (M00568)
Isoleucine biosynthesis, threonine => 2-oxobutanoate => isoleucine (M00570)
Pimeloyl-ACP biosynthesis, BioC-BioH pathway, malonyl-ACP => pimeloyl-ACP (M00572)
F-type ATPase, prokaryotes and chloroplasts (M00157)
Phosphate acetyltransferase-acetate kinase pathway, acetyl-CoA => acetate (M00579)
Leucine biosynthesis, 2-oxoisovalerate => 2-oxoisocaproate (M00432)
Fatty acid biosynthesis, elongation (M00083)
CAM (Crassulacean acid metabolism), dark (M00168)
Pyruvate oxidation, pyruvate => acetyl-CoA (M00307)
beta-Oxidation (M00087)
Phosphatidylethanolamine (PE) biosynthesis, PA => PS => PE (M00093)
Arginine biosynthesis, ornithine => arginine (M00844)
Siroheme biosynthesis, glutamyl-tRNA => siroheme (M00846)
Arginine succinyltransferase pathway, arginine => glutamate (M00879)
Lipoic acid biosynthesis, plants and bacteria, octanoyl-ACP => dihydrolipoyl-E2/H (M00881)
Pyrimidine deoxyribonucleotide biosynthesis, UDP => dTTP (M00938)
UDP-L-FucNAc biosynthesis, UDP-GlcNAc => UDP-L-FucNAc (M00923)
Hydroxyproline degradation, trans-4-hydroxy-L-proline => 2-oxoglutarate (M00948)
Proline degradation, proline => glutamate (M00970)
Guanine ribonucleotide degradation, GMP => Urate (M00959)
UDP-GlcNAc biosynthesis, prokaryotes, Fru-6P => UDP-GlcNAc (M00909)
Adenine ribonucleotide degradation, AMP => Urate (M00958)
Thiamine salvage pathway, HMP/HET => TMP (M00899)
UDP-MurNAc biosynthesis, Fru-6P => UDP-MurNAc (M00995)
UDP-GalNAcA biosynthesis, UDP-GlcNAc => UDP-GalNAcA (M01036)
PreQ1 biosynthesis, GTP => 7-Aminomethyl-7-deazaguanine (M00988)
UDP-MurNAc biosynthesis, anhMurNAc => UDP-MurNAc (M00996)
Methylcitrate cycle (M00982)

## Related pathways
Glycolysis / Gluconeogenesis; Citrate cycle (TCA cycle); Pentose phosphate pathway; Pentose and glucuronate interconversions; Fructose and mannose metabolism; Galactose metabolism; Ascorbate and aldarate metabolism; Fatty acid biosynthesis; Fatty acid degradation; Ubiquinone and other terpenoid-quinone biosynthesis; Oxidative phosphorylation; Arginine biosynthesis; Purine metabolism; Pyrimidine metabolism; Alanine, aspartate and glutamate metabolism; Glycine, serine and threonine metabolism; Monobactam biosynthesis; Cysteine and methionine metabolism; Valine, leucine and isoleucine degradation; Valine, leucine and isoleucine biosynthesis; Lysine biosynthesis; Lysine degradation; Arginine and proline metabolism; Carbapenem biosynthesis; Histidine metabolism; Tyrosine metabolism; Phenylalanine metabolism; Chlorocyclohexane and chlorobenzene degradation; Benzoate degradation; Fluorobenzoate degradation; Tryptophan metabolism; Phenylalanine, tyrosine and tryptophan biosynthesis; Novobiocin biosynthesis; beta-Alanine metabolism; Taurine and hypotaurine metabolism; Phosphonate and phosphinate metabolism; Selenocompound metabolism; Cyanoamino acid metabolism; D-Amino acid metabolism; Glutathione metabolism; Starch and sucrose metabolism; Amino sugar and nucleotide sugar metabolism; Streptomycin biosynthesis; Lipopolysaccharide biosynthesis; O-Antigen nucleotide sugar biosynthesis; Exopolysaccharide biosynthesis; Peptidoglycan biosynthesis; Teichoic acid biosynthesis; Glycerolipid metabolism; Inositol phosphate metabolism; Glycerophospholipid metabolism; Ether lipid metabolism; alpha-Linolenic acid metabolism; Pyruvate metabolism; Xylene degradation; Toluene degradation; Chloroalkane and chloroalkene degradation; Naphthalene degradation; Aminobenzoate degradation; Glyoxylate and dicarboxylate metabolism; Nitrotoluene degradation; Propanoate metabolism; Styrene degradation; Butanoate metabolism; C5-Branched dibasic acid metabolism; One carbon pool by folate; Methane metabolism; Carbon fixation by Calvin cycle; Other carbon fixation pathways; Thiamine metabolism; Riboflavin metabolism; Vitamin B6 metabolism; Nicotinate and nicotinamide metabolism; Pantothenate and CoA biosynthesis; Biotin metabolism; Lipoic acid metabolism; Folate biosynthesis; Atrazine degradation; Porphyrin metabolism; Terpenoid backbone biosynthesis; Pinene, camphor and geraniol degradation; Nitrogen metabolism; Sulfur metabolism; Caprolactam degradation; Biosynthesis of various other secondary metabolites; Biosynthesis of various plant secondary metabolites; Biosynthesis of unsaturated fatty acids; Biosynthesis of siderophore group nonribosomal peptides
